Path2Models BMID000000141495: Biotin metabolism
Organism: Bifidobacterium animalis subsp. lactis (strain BB-12)
2 reactions and 1 gene.
The model assigns no subsystems; reactions are grouped by the KEGG pathway of their KEGG reaction, so a group may be only a fragment of its pathway. Arrows are two-way because the pipeline did not curate directions.

reaction | equation | compartment | EC | gene rule | PMID
Biotinyl-5'-AMP:apo-[carboxylase] ligase (AMP-forming) | H(+) + AMP + Holo-[carboxylase] ⇌ biotinyl-5'-AMP + Apo-[carboxylase] | intracellular | 6.3.4.10, 6.3.4.11, 6.3.4.15, 6.3.4.9 | BIF_01466 | -
biotin:CoA ligase (AMP-forming) | H(+) + ATP + biotin ⇌ diphosphate(3-) + biotinyl-5'-AMP | intracellular | 6.2.1.11, 6.3.4.10, 6.3.4.11, 6.3.4.15, 6.3.4.9 | BIF_01466 | -